Glycerophospholipid metabolism in an organism or community that the file does not name
Subsystem of SRR9222033.asm1 (Gibbons-Lab/2021_microbiome_course_data), a genome-scale metabolic model of an organism or community that the file does not name. It holds 99 reactions and 20 genes.
The model file names no subsystems; reactions are grouped by the subsystem or pathway that their identifiers have in BiGG, VMH, KEGG or MetaCyc, so a group may be only a fragment of its pathway.

1. 2 acyl acyl carrier protein glycerophospho glycerol acyltransferase  n C160 (2AACLPGT161)
   2-Acyl-sn-glycero-3-phosphoglycerol (n-C16:1) + Cis-hexadec-9-enoyl-[acyl-carrier protein] (n-C16:1) → Acyl carrier protein + Phosphatidylglycerol (dihexadec-9-enoyl, n-C16:1)  (cytosol)

2. 2-acyl-glycerophospho-ethanolamine acyltransferase (n-C14:0) (2AGPEAT140)
   2-Acyl-sn-glycero-3-phosphoethanolamine (n-C14:0) + ATP + Tetradecanoate (n-C14:0) → AMP + Phosphatidylethanolamine (ditetradecanoyl, n-C14:0) + Diphosphate  (cytosol)
   MetaNetX MNXR94758

3. 2-acyl-glycerophospho-ethanolamine acyltransferase (n-C16:0) (2AGPEAT160), EC 2.3.1.40
   2-Acyl-sn-glycero-3-phosphoethanolamine (n-C16:0) + ATP + Hexadecanoate (n-C16:0) → AMP + Phosphatidylethanolamine (dihexadecanoyl, n-C16:0) + Diphosphate  (cytosol)
   MetaNetX MNXR94760

4. 2-acyl-glycerophospho-ethanolamine acyltransferase (n-C18:0) (2AGPEAT180), EC 2.3.1.40
   2-Acyl-sn-glycero-3-phosphoethanolamine (n-C18:0) + ATP + Octadecanoate (n-C18:0) → AMP + Phosphatidylethanolamine (dioctadecanoyl, n-C18:0) + Diphosphate  (cytosol)
   MetaNetX MNXR94762

5. 2-acyl-glycerophospho-ethanolamine acyltransferase (n-C18:1) (2AGPEAT181)
   2-Acyl-sn-glycero-3-phosphoethanolamine (n-C18:1) + ATP + Octadecenoate (n-C18:1) → AMP + Phosphatidylethanolamine (dioctadec-11-enoyl, n-C18:1) + Diphosphate  (cytosol)
   MetaNetX MNXR94763

6. Acyl-(acyl carrier protein):phosphate acyltransferase (C12:0) (ACPPAT120)
   Dodecanoyl-ACP (n-C12:0ACP) + H+ + Phosphate → Acyl carrier protein + Dodecanoly-phosphate (n-C12:0)  (cytosol)
   Genes: k141_156_120 or (k141_156_120 and k141_156_124) or (k141_156_120 and k141_156_323) or (k141_156_124 and k141_156_327)
   MetaNetX MNXR95395

7. Acyl-phosphate:glycerol-3-phosphate acyltransferase (C12:0) (APG3PAT120)
   Dodecanoly-phosphate (n-C12:0) + Glycerol 3-phosphate → 1-dodecanoyl-sn-glycerol 3-phosphate + H+ + Phosphate  (cytosol)
   Genes: k141_171_630 or k141_37_20
   MetaNetX MNXR95869

8. 1-tetradecanoyl-sn-glycerol 3-phosphate O-acyltransferase (n-C12:0) (AGPAT120), EC 2.3.1.51
   1-dodecanoyl-sn-glycerol 3-phosphate + Dodecanoyl-ACP (n-C12:0ACP) → Acyl carrier protein + 1,2-didodecanoyl-sn-glycerol 3-phosphate  (cytosol)
   Genes: k141_171_624
   MetaNetX MNXR95558

9. CDP-diacylglycerol synthetase (n-C12:0) (DASYN120), EC 2.7.7.41
   CTP + H+ + 1,2-didodecanoyl-sn-glycerol 3-phosphate → CDP-1,2-didodecanoylglycerol + Diphosphate  (cytosol)
   Genes: k141_121_46 or k141_171_194 or k141_171_539 or k141_171_554
   MetaNetX MNXR97154

10. Phosphatidylglycerol synthase (n-C12:0) (PGSA120), EC 2.7.8.5
   CDP-1,2-didodecanoylglycerol + Glycerol 3-phosphate → CMP + H+ + Phosphatidylglycerophosphate (didodecanoyl, n-C12:0)  (cytosol)
   Genes: k141_121_16
   MetaNetX MNXR102589

11. Phosphatidylglycerol phosphate phosphatase (n-C14:0) (PGPP120), EC 3.1.3.27
   H2O + Phosphatidylglycerophosphate (didodecanoyl, n-C12:0) → Phosphatidylglycerol (didodecanoyl, n-C12:0) + Phosphate  (cytosol)
   MetaNetX MNXR102560

12. Phosphatidylserine syntase (n-C12:0) (PSSA120), EC 2.7.8.8
   CDP-1,2-didodecanoylglycerol + L-Serine → CMP + H+ + Phosphatidylserine (didodecanoyl, n-C12:0)  (cytosol)
   Genes: k141_171_93
   MetaNetX MNXR103266

13. Phosphatidylserine decarboxylase (n-C12:0) (PSD120), EC 4.1.1.65
   H+ + Phosphatidylserine (didodecanoyl, n-C12:0) → CO2 + Phosphatidylethanolamine (didodecanoyl, n-C12:0)  (cytosol)
   Genes: k141_171_94
   MetaNetX MNXR103229

14. Acyl-(acyl carrier protein):phosphate acyltransferase (C14:1) (ACPPAT141)
   H+ + Phosphate + Cis-tetradec-7-enoyl-[acyl-carrier protein] (n-C14:1) → Acyl carrier protein + Tetradecanoyl-phosphate (n-C14:1)  (cytosol)
   Genes: k141_156_120 or (k141_156_120 and k141_156_124) or (k141_156_120 and k141_156_323) or (k141_156_124 and k141_156_327)
   MetaNetX MNXR95397

15. Acyl-phosphate:glycerol-3-phosphate acyltransferase (C14:1) (APG3PAT141)
   Glycerol 3-phosphate + Tetradecanoyl-phosphate (n-C14:1) → 1-tetradec-7-enoyl-sn-glycerol 3-phosphate + H+ + Phosphate  (cytosol)
   Genes: k141_171_630 or k141_37_20
   MetaNetX MNXR95871

16. 1-tetradec-7-enoyl-sn-glycerol 3-phosphate O-acyltransferase (n-C14:1) (AGPAT141), EC 2.3.1.51
   1-tetradec-7-enoyl-sn-glycerol 3-phosphate + Cis-tetradec-7-enoyl-[acyl-carrier protein] (n-C14:1) → Acyl carrier protein + 1,2-ditetradec-7-enoyl-sn-glycerol 3-phosphate  (cytosol)
   Genes: k141_171_624
   MetaNetX MNXR95560

17. CDP-diacylglycerol synthetase (n-C14:1) (DASYN141), EC 2.7.7.41
   CTP + H+ + 1,2-ditetradec-7-enoyl-sn-glycerol 3-phosphate → CDP-1,2-ditetradec-7-enoylglycerol + Diphosphate  (cytosol)
   Genes: k141_121_46 or k141_171_194 or k141_171_539
   MetaNetX MNXR97156

18. Phosphatidylglycerol synthase (n-C14:1) (PGSA141)
   CDP-1,2-ditetradec-7-enoylglycerol + Glycerol 3-phosphate → CMP + H+ + Phosphatidylglycerophosphate (ditetradec-7-enoyl, n-C14:1)  (cytosol)
   Genes: k141_121_16
   MetaNetX MNXR102591

19. Phosphatidylglycerol phosphate phosphatase (n-C14:1) (PGPP141)
   H2O + Phosphatidylglycerophosphate (ditetradec-7-enoyl, n-C14:1) → Phosphatidylglycerol (ditetradec-7-enoyl, n-C14:1) + Phosphate  (cytosol)
   MetaNetX MNXR102562

20. Phosphatidylserine syntase (n-C14:1) (PSSA141)
   CDP-1,2-ditetradec-7-enoylglycerol + L-Serine → CMP + H+ + Phosphatidylserine (ditetradec-7-enoyl, n-C14:1)  (cytosol)
   Genes: k141_171_93
   MetaNetX MNXR103268

21. Phosphatidylserine decarboxylase (n-C14:1) (PSD141)
   H+ + Phosphatidylserine (ditetradec-7-enoyl, n-C14:1) → CO2 + Phosphatidylethanolamine (ditetradec-7-enoyl, n-C14:1)  (cytosol)
   Genes: k141_171_94
   MetaNetX MNXR103231

22. Acyl-(acyl carrier protein):phosphate acyltransferase (C16:1) (ACPPAT161)
   H+ + Cis-hexadec-9-enoyl-[acyl-carrier protein] (n-C16:1) + Phosphate → Acyl carrier protein + Hexadecanoyl-phosphate (n-C16:1)  (cytosol)
   Genes: k141_156_120 or (k141_156_120 and k141_156_124) or (k141_156_120 and k141_156_323) or (k141_156_124 and k141_156_327)
   MetaNetX MNXR95399

23. Acyl-phosphate:glycerol-3-phosphate acyltransferase (C16:1) (APG3PAT161)
   Glycerol 3-phosphate + Hexadecanoyl-phosphate (n-C16:1) → 1-hexadec-9-enoyl-sn-glycerol 3-phosphate + H+ + Phosphate  (cytosol)
   Genes: k141_171_630 or k141_37_20
   MetaNetX MNXR95873

24. 1-hexadec-7-enoyl-sn-glycerol 3-phosphate O-acyltransferase (n-C16:1) (AGPAT161), EC 2.3.1.51
   1-hexadec-9-enoyl-sn-glycerol 3-phosphate + Cis-hexadec-9-enoyl-[acyl-carrier protein] (n-C16:1) → Acyl carrier protein + 1,2-dihexadec-9-enoyl-sn-glycerol 3-phosphate  (cytosol)
   Genes: k141_171_624
   MetaNetX MNXR95564

25. CDP-diacylglycerol synthetase (n-C16:1) (DASYN161), EC 2.7.7.41
   CTP + H+ + 1,2-dihexadec-9-enoyl-sn-glycerol 3-phosphate → CDP-1,2-dihexadec-9-enoylglycerol + Diphosphate  (cytosol)
   Genes: k141_121_46 or k141_171_194 or k141_171_539 or k141_171_554
   MetaNetX MNXR97159

26. Phosphatidylglycerol synthase (n-C16:1) (PGSA161), EC 2.7.8.5
   CDP-1,2-dihexadec-9-enoylglycerol + Glycerol 3-phosphate → CMP + H+ + Phosphatidylglycerophosphate (dihexadec-9-enoyl, n-C16:1)  (cytosol)
   Genes: k141_121_16
   MetaNetX MNXR102594

27. Phosphatidylserine syntase (n-C16:1) (PSSA161), EC 2.7.8.8
   CDP-1,2-dihexadec-9-enoylglycerol + L-Serine → CMP + H+ + Phosphatidylserine (dihexadec-9-enoyl, n-C16:1)  (cytosol)
   Genes: k141_171_93
   MetaNetX MNXR103270

28. Phosphatidylserine decarboxylase (n-C16:1) (PSD161), EC 4.1.1.65
   H+ + Phosphatidylserine (dihexadec-9-enoyl, n-C16:1) → CO2 + Phosphatidylethanolamine (dihexadec-9enoyl, n-C16:1)  (cytosol)
   Genes: k141_171_94
   MetaNetX MNXR103233

29. Diacylglycerol kinase (n-C12:0) (DAGK120)
   1,2-Diacyl-sn-glycerol (didodecanoyl, n-C12:0) + ATP → ADP + H+ + 1,2-didodecanoyl-sn-glycerol 3-phosphate  (cytosol)
   Genes: k141_121_40
   MetaNetX MNXR97091

30. Diacylglycerol kinase (n-C14:0) (DAGK140)
   1,2-Diacyl-sn-glycerol (ditetradecanoyl, n-C14:0) + ATP → ADP + H+ + 1,2-ditetradecanoyl-sn-glycerol 3-phosphate  (cytosol)
   Genes: k141_121_40
   MetaNetX MNXR97092

31. CDP-diacylglycerol synthetase (n-C14:0) (DASYN140), EC 2.7.7.41
   CTP + H+ + 1,2-ditetradecanoyl-sn-glycerol 3-phosphate → CDP-1,2-ditetradecanoylglycerol + Diphosphate  (cytosol)
   Genes: k141_121_46 or k141_171_194 or k141_171_539 or k141_171_554
   MetaNetX MNXR97155

32. Phosphatidylglycerol synthase (n-C14:0) (PGSA140)
   CDP-1,2-ditetradecanoylglycerol + Glycerol 3-phosphate → CMP + H+ + Phosphatidylglycerophosphate (ditetradecanoyl, n-C14:0)  (cytosol)
   Genes: k141_121_16
   MetaNetX MNXR102590

33. Phosphatidylglycerol phosphate phosphatase (n-C14:0) (PGPP140)
   H2O + Phosphatidylglycerophosphate (ditetradecanoyl, n-C14:0) → Phosphatidylglycerol (ditetradecanoyl, n-C14:0) + Phosphate  (cytosol)
   MetaNetX MNXR102561

34. Diacylglycerol kinase (n-C14:1) (DAGK141)
   1,2-Diacyl-sn-glycerol (ditetradec-7-enoyl, n-C14:1) + ATP → ADP + H+ + 1,2-ditetradec-7-enoyl-sn-glycerol 3-phosphate  (cytosol)
   Genes: k141_121_40
   MetaNetX MNXR97093

35. Diacylglycerol kinase (n-C16:0) (DAGK160), EC 2.7.1.107
   1,2-Diacyl-sn-glycerol (dihexadecanoyl, n-C16:0) + ATP → ADP + H+ + 1,2-dihexadecanoyl-sn-glycerol 3-phosphate  (cytosol)
   Genes: k141_121_40
   MetaNetX MNXR97094

36. CDP-diacylglycerol synthetase (n-C16:0) (DASYN160), EC 2.7.7.41
   CTP + H+ + 1,2-dihexadecanoyl-sn-glycerol 3-phosphate → CDP-1,2-dihexadecanoylglycerol + Diphosphate  (cytosol)
   Genes: k141_121_46 or k141_171_194 or k141_171_539 or k141_171_554
   MetaNetX MNXR97157

37. CLS
   CDP-1,2-dihexadecanoylglycerol + Phosphatidylglycerol (dihexadecanoyl, n-C16:0) ⇌ Cardiolipin (tetrahexadecanoyl, n-C16:0) + CMP + H+  (cytosol)

38. Cardiolipin synthase (n-C16:0) (CLPNS160)
   2 Phosphatidylglycerol (dihexadecanoyl, n-C16:0) ⇌ Cardiolipin (tetrahexadecanoyl, n-C16:0) + Glycerol  (cytosol)
   Genes: k141_168_4 or k141_55_3
   MetaNetX MNXR96784

39. Phosphatidylglycerol synthase (n-C16:0) (PGSA160), EC 2.7.8.5
   CDP-1,2-dihexadecanoylglycerol + Glycerol 3-phosphate → CMP + H+ + Phosphatidylglycerophosphate (dihexadecanoyl, n-C16:0)  (cytosol)
   Genes: k141_121_16
   MetaNetX MNXR102592

40. Phosphatidylglycerol phosphate phosphatase (n-C16:0) (PGPP160), EC 3.1.3.27
   H2O + Phosphatidylglycerophosphate (dihexadecanoyl, n-C16:0) → Phosphatidylglycerol (dihexadecanoyl, n-C16:0) + Phosphate  (cytosol)
   Genes: k141_179_51
   MetaNetX MNXR102563

41. Diacylglycerol kinase (n-C16:1) (DAGK161)
   1,2-Diacyl-sn-glycerol (dihexadec-9-enoyl, n-C16:1) + ATP → ADP + H+ + 1,2-dihexadec-9-enoyl-sn-glycerol 3-phosphate  (cytosol)
   Genes: k141_121_40
   MetaNetX MNXR97097

42. Diacylglycerol kinase (n-C18:0) (DAGK180)
   1,2-Diacyl-sn-glycerol (dioctadecanoyl, n-C18:0) + ATP → ADP + H+ + 1,2-dioctadecanoyl-sn-glycerol 3-phosphate  (cytosol)
   Genes: k141_121_40
   MetaNetX MNXR97098

43. CDP-diacylglycerol synthetase (n-C18:0) (DASYN180), EC 2.7.7.41
   CTP + H+ + 1,2-dioctadecanoyl-sn-glycerol 3-phosphate → CDP-1,2-dioctadecanoylglycerol + Diphosphate  (cytosol)
   Genes: k141_121_46 or k141_171_194 or k141_171_539 or k141_171_554
   MetaNetX MNXR97160

44. Phosphatidylglycerol synthase (n-C18:0) (PGSA180), EC 2.7.8.5
   CDP-1,2-dioctadecanoylglycerol + Glycerol 3-phosphate → CMP + H+ + Phosphatidylglycerophosphate (dioctadecanoyl, n-C18:0)  (cytosol)
   Genes: k141_121_16
   MetaNetX MNXR102595

45. Phosphatidylglycerol phosphate phosphatase (n-C18:0) (PGPP180), EC 3.1.3.27
   H2O + Phosphatidylglycerophosphate (dioctadecanoyl, n-C18:0) → Phosphatidylglycerol (dioctadecanoyl, n-C18:0) + Phosphate  (cytosol)
   MetaNetX MNXR102566

46. Diacylglycerol kinase (n-C18:1) (DAGK181)
   1,2-Diacyl-sn-glycerol (dioctadec-11-enoyl, n-C18:1) + ATP → ADP + H+ + 1,2-dioctadec-11-enoyl-sn-glycerol 3-phosphate  (cytosol)
   Genes: k141_121_40
   MetaNetX MNXR97100

47. CDP-diacylglycerol synthetase (n-C18:1) (DASYN181), EC 2.7.7.41
   CTP + H+ + 1,2-dioctadec-11-enoyl-sn-glycerol 3-phosphate → CDP-1,2-dioctadec-11-enoylglycerol + Diphosphate  (cytosol)
   Genes: k141_121_46 or k141_171_194 or k141_171_539 or k141_171_554
   MetaNetX MNXR97161

48. Phosphatidylglycerol synthase (n-C18:1) (PGSA181), EC 2.7.8.5
   CDP-1,2-dioctadec-11-enoylglycerol + Glycerol 3-phosphate → CMP + H+ + Phosphatidylglycerophosphate (dioctadec-11-enoyl, n-C18:1)  (cytosol)
   Genes: k141_121_16
   MetaNetX MNXR102596

49. Phosphatidylglycerol phosphate phosphatase (n-C18:1) (PGPP181), EC 3.1.3.27
   H2O + Phosphatidylglycerophosphate (dioctadec-11-enoyl, n-C18:1) → Phosphatidylglycerol (dioctadec-11-enoyl, n-C18:1) + Phosphate  (cytosol)
   MetaNetX MNXR102567

50. Glycerol 3 phosphate dehydrogenase  NAD (G3PD1ir), EC 1.1.1.8, 1.1.1.94
   Dihydroxyacetone phosphate + H+ + NADH ⇌ Glycerol 3-phosphate + NAD+  (cytosol)
   Genes: k141_126_8 or k141_179_181
   Rhea 11092, 11093; KEGG R00842; MetaNetX MNXR99876

51. Glycerol-3-phosphate acyltransferase (C12:0) (G3PAT120), EC 2.3.1.15
   Dodecanoyl-ACP (n-C12:0ACP) + Glycerol 3-phosphate → 1-dodecanoyl-sn-glycerol 3-phosphate + Acyl carrier protein  (cytosol)
   Genes: k141_156_120 or k141_156_124
   MetaNetX MNXR99854

52. Glycerol-3-phosphate acyltransferase (C14:1) (G3PAT141), EC 2.3.1.15
   Glycerol 3-phosphate + Cis-tetradec-7-enoyl-[acyl-carrier protein] (n-C14:1) → 1-tetradec-7-enoyl-sn-glycerol 3-phosphate + Acyl carrier protein  (cytosol)
   Genes: k141_156_124
   MetaNetX MNXR99856

53. Glycerol-3-phosphate acyltransferase (C16:1) (G3PAT161), EC 2.3.1.15
   Glycerol 3-phosphate + Cis-hexadec-9-enoyl-[acyl-carrier protein] (n-C16:1) → 1-hexadec-9-enoyl-sn-glycerol 3-phosphate + Acyl carrier protein  (cytosol)
   Genes: k141_156_120 or k141_156_124
   MetaNetX MNXR99859

54. Lysophospholipase L2 (2-acylglycerophosphotidate, n-C16:1) (LPLIPAL2A161)
   2-hexadec-9-enoyl-sn-glycerol 3-phosphate + H2O → Glycerol 3-phosphate + 2 H+ + Hexadecenoate (n-C16:1)  (cytosol)
   MetaNetX MNXR101166

55. Lysophospholipase L2 (2-acylglycerophosphoethanolamine, n-C14:1) (LPLIPAL2E141)
   2-Acyl-sn-glycero-3-phosphoethanolamine (n-C14:1) + H2O → Sn-Glycero-3-phosphoethanolamine + H+ + Tetradecenoate (n-C14:1)  (cytosol)
   MetaNetX MNXR101185

56. Glycerophosphodiester phosphodiesterase (Glycerophosphoethanolamine) (GPDDA2), EC 3.1.4.2, 3.1.4.46
   Sn-Glycero-3-phosphoethanolamine + H2O → Ethanolamine + Glycerol 3-phosphate + H+  (cytosol)
   Rhea 29319, 29320; KEGG R01470; MetaNetX MNXR100411

57. Lysophospholipase L2 (2-acylglycerophosphoethanolamine, n-C16:1) (LPLIPAL2E161)
   2-Acyl-sn-glycero-3-phosphoethanolamine (n-C16:1) + H2O → Sn-Glycero-3-phosphoethanolamine + H+ + Hexadecenoate (n-C16:1)  (cytosol)
   MetaNetX MNXR101187

58. Phosphatidylglycerol phosphate phosphatase (periplasm, n-C14:0) (PGPP120pp), EC 3.1.3.27
   H2O + Phosphatidylglycerophosphate (didodecanoyl, n-C12:0) → Phosphatidylglycerol (didodecanoyl, n-C12:0) + Phosphate  (periplasm)
   MetaNetX MNXR102560

59. Cardiolipin synthase (periplasmic, n-C12:0) (CLPNS120pp)
   2 Phosphatidylglycerol (didodecanoyl, n-C12:0) ⇌ Cardiolipin (tetradodecanoyl, n-C12:0) + Glycerol  (periplasm)
   Genes: k141_168_4 or k141_55_3
   MetaNetX MNXR96781

60. Cardiolipin hydrolase (periplasm, n-C12:0) (CLPNH120pp)
   Cardiolipin (tetradodecanoyl, n-C12:0) + H2O → H+ + 1,2-didodecanoyl-sn-glycerol 3-phosphate + Phosphatidylglycerol (didodecanoyl, n-C12:0)  (periplasm)
   MetaNetX MNXR96774

61. Phosphatidate phosphatase (periplasmic, n-C12:0) (PAPA120pp)
   H2O + 1,2-didodecanoyl-sn-glycerol 3-phosphate → 1,2-Diacyl-sn-glycerol (didodecanoyl, n-C12:0) + Phosphate  (periplasm)
   MetaNetX MNXR102347

62. Phospholipase A2 (phosphatidate, n-C12:0) (periplasm) (PLIPA2A120pp), EC 3.1.1.4
   H2O + 1,2-didodecanoyl-sn-glycerol 3-phosphate → 1-dodecanoyl-sn-glycerol 3-phosphate + Dodecanoate (n-C12:0) + H+  (periplasm)
   MetaNetX MNXR102989

63. Lysophospholipase L1 (2-acylglycerophosphotidate, n-C12:0) (periplasm) (LPLIPAL1A120pp), EC 3.1.1.5
   1-dodecanoyl-sn-glycerol 3-phosphate + H2O → Dodecanoate (n-C12:0) + Glycerol 3-phosphate + H+  (periplasm)
   MetaNetX MNXR101141

64. Cardiolipin synthase (periplasmic, n-C14:0) (CLPNS140pp)
   2 Phosphatidylglycerol (ditetradecanoyl, n-C14:0) ⇌ Cardiolipin (tetratetradecanoyl, n-C14:0) + Glycerol  (periplasm)
   Genes: k141_168_4 or k141_55_3
   MetaNetX MNXR96782

65. Cardiolipin hydrolase (periplasm, n-C14:0) (CLPNH140pp)
   Cardiolipin (tetratetradecanoyl, n-C14:0) + H2O → H+ + 1,2-ditetradecanoyl-sn-glycerol 3-phosphate + Phosphatidylglycerol (ditetradecanoyl, n-C14:0)  (periplasm)
   MetaNetX MNXR96775

66. Phosphatidate phosphatase (periplasmic, n-C14:0) (PAPA140pp)
   H2O + 1,2-ditetradecanoyl-sn-glycerol 3-phosphate → 1,2-Diacyl-sn-glycerol (ditetradecanoyl, n-C14:0) + Phosphate  (periplasm)
   MetaNetX MNXR102348

67. Cardiolipin synthase (periplasmic, n-C14:1) (CLPNS141pp)
   2 Phosphatidylglycerol (ditetradec-7-enoyl, n-C14:1) ⇌ Cardiolipin (tetratetradec-7-enoyl, n-C14:1) + Glycerol  (periplasm)
   Genes: k141_168_4 or k141_55_3
   MetaNetX MNXR96783

68. Cardiolipin hydrolase (periplasm, n-C14:1) (CLPNH141pp)
   Cardiolipin (tetratetradec-7-enoyl, n-C14:1) + H2O → H+ + 1,2-ditetradec-7-enoyl-sn-glycerol 3-phosphate + Phosphatidylglycerol (ditetradec-7-enoyl, n-C14:1)  (periplasm)
   MetaNetX MNXR96776

69. Phosphatidate phosphatase (periplasmic, n-C14:1) (PAPA141pp)
   H2O + 1,2-ditetradec-7-enoyl-sn-glycerol 3-phosphate → 1,2-Diacyl-sn-glycerol (ditetradec-7-enoyl, n-C14:1) + Phosphate  (periplasm)
   MetaNetX MNXR102349

70. Phospholipase A2 (phosphatidate, n-C14:1) (periplasm) (PLIPA2A141pp), EC 3.1.1.4
   H2O + 1,2-ditetradec-7-enoyl-sn-glycerol 3-phosphate → 1-tetradec-7-enoyl-sn-glycerol 3-phosphate + H+ + Tetradecenoate (n-C14:1)  (periplasm)
   MetaNetX MNXR102991

71. Lysophospholipase L1 (2-acylglycerophosphotidate, n-C14:1) (periplasm) (LPLIPAL1A141pp), EC 3.1.1.5
   1-tetradec-7-enoyl-sn-glycerol 3-phosphate + H2O → Glycerol 3-phosphate + H+ + Tetradecenoate (n-C14:1)  (periplasm)
   MetaNetX MNXR101143

72. Cardiolipin synthase (periplasmic, n-C16:0) (CLPNS160pp)
   2 Phosphatidylglycerol (dihexadecanoyl, n-C16:0) ⇌ Cardiolipin (tetrahexadecanoyl, n-C16:0) + Glycerol  (periplasm)
   Genes: k141_168_4 or k141_55_3
   MetaNetX MNXR96784

73. Cardiolipin hydrolase (periplasm, n-C16:0) (CLPNH160pp)
   Cardiolipin (tetrahexadecanoyl, n-C16:0) + H2O → H+ + 1,2-dihexadecanoyl-sn-glycerol 3-phosphate + Phosphatidylglycerol (dihexadecanoyl, n-C16:0)  (periplasm)
   MetaNetX MNXR96777

74. Phosphatidate phosphatase (periplasmic, n-C16:0) (PAPA160pp), EC 3.1.3.4
   H2O + 1,2-dihexadecanoyl-sn-glycerol 3-phosphate → 1,2-Diacyl-sn-glycerol (dihexadecanoyl, n-C16:0) + Phosphate  (periplasm)
   MetaNetX MNXR102350

75. Cardiolipin synthase (periplasmic, n-C16:1) (CLPNS161pp)
   2 Phosphatidylglycerol (dihexadec-9-enoyl, n-C16:1) ⇌ Cardiolipin (tetrahexadec-9-enoyl, n-C16:1) + Glycerol  (periplasm)
   Genes: k141_168_4 or k141_55_3
   MetaNetX MNXR96786

76. Cardiolipin hydrolase (periplasm, n-C16:1) (CLPNH161pp)
   Cardiolipin (tetrahexadec-9-enoyl, n-C16:1) + H2O → H+ + 1,2-dihexadec-9-enoyl-sn-glycerol 3-phosphate + Phosphatidylglycerol (dihexadec-9-enoyl, n-C16:1)  (periplasm)
   MetaNetX MNXR96778

77. Phosphatidate phosphatase (periplasmic, n-C16:1) (PAPA161pp)
   H2O + 1,2-dihexadec-9-enoyl-sn-glycerol 3-phosphate → 1,2-Diacyl-sn-glycerol (dihexadec-9-enoyl, n-C16:1) + Phosphate  (periplasm)
   MetaNetX MNXR102353

78. Phospholipase A1 (phosphatidate, n-C16:1) (periplasm) (PLIPA1A161pp)
   H2O + 1,2-dihexadec-9-enoyl-sn-glycerol 3-phosphate → 2-hexadec-9-enoyl-sn-glycerol 3-phosphate + Hexadecenoate (n-C16:1)  (periplasm)
   MetaNetX MNXR102971

79. Phospholipase A1 (phosphatidylglycerol, n-C16:1) (periplasm) (PLIPA1G161pp)
   H2O + Phosphatidylglycerol (dihexadec-9-enoyl, n-C16:1) → 2-Acyl-sn-glycero-3-phosphoglycerol (n-C16:1) + H+ + Hexadecenoate (n-C16:1)  (periplasm)
   MetaNetX MNXR102985

80. Cardiolipin synthase (periplasmic, n-C18:0) (CLPNS180pp)
   2 Phosphatidylglycerol (dioctadecanoyl, n-C18:0) ⇌ Cardiolipin (tetraoctadecanoyl, n-C18:0) + Glycerol  (periplasm)
   Genes: k141_168_4 or k141_55_3
   MetaNetX MNXR96787

81. Cardiolipin hydrolase (periplasm, n-C18:0) (CLPNH180pp)
   Cardiolipin (tetraoctadecanoyl, n-C18:0) + H2O → H+ + 1,2-dioctadecanoyl-sn-glycerol 3-phosphate + Phosphatidylglycerol (dioctadecanoyl, n-C18:0)  (periplasm)
   MetaNetX MNXR96779

82. Phosphatidate phosphatase (periplasmic, n-C18:0) (PAPA180pp)
   H2O + 1,2-dioctadecanoyl-sn-glycerol 3-phosphate → 1,2-Diacyl-sn-glycerol (dioctadecanoyl, n-C18:0) + Phosphate  (periplasm)
   MetaNetX MNXR102354

83. Cardiolipin synthase (periplasmic, n-C18:1) (CLPNS181pp)
   2 Phosphatidylglycerol (dioctadec-11-enoyl, n-C18:1) ⇌ Cardiolipin (tetraoctadec-11-enoyl, n-C18:1) + Glycerol  (periplasm)
   Genes: k141_168_4 or k141_55_3
   MetaNetX MNXR96788

84. Cardiolipin hydrolase (periplasm, n-C18:1) (CLPNH181pp)
   Cardiolipin (tetraoctadec-11-enoyl, n-C18:1) + H2O → H+ + 1,2-dioctadec-11-enoyl-sn-glycerol 3-phosphate + Phosphatidylglycerol (dioctadec-11-enoyl, n-C18:1)  (periplasm)
   MetaNetX MNXR96780

85. Phosphatidate phosphatase (periplasmic, n-C18:1) (PAPA181pp)
   H2O + 1,2-dioctadec-11-enoyl-sn-glycerol 3-phosphate → 1,2-Diacyl-sn-glycerol (dioctadec-11-enoyl, n-C18:1) + Phosphate  (periplasm)
   MetaNetX MNXR102356

86. Phosphatidylglycerol phosphate phosphatase (periplasm, n-C14:0) (PGPP140pp)
   H2O + Phosphatidylglycerophosphate (ditetradecanoyl, n-C14:0) → Phosphatidylglycerol (ditetradecanoyl, n-C14:0) + Phosphate  (periplasm)
   MetaNetX MNXR102561

87. Phosphatidylglycerol phosphate phosphatase (periplasm, n-C14:1) (PGPP141pp)
   H2O + Phosphatidylglycerophosphate (ditetradec-7-enoyl, n-C14:1) → Phosphatidylglycerol (ditetradec-7-enoyl, n-C14:1) + Phosphate  (periplasm)
   MetaNetX MNXR102562

88. Phosphatidylglycerol phosphate phosphatase (periplasm, n-C16:0) (PGPP160pp), EC 3.1.3.27
   H2O + Phosphatidylglycerophosphate (dihexadecanoyl, n-C16:0) → Phosphatidylglycerol (dihexadecanoyl, n-C16:0) + Phosphate  (periplasm)
   MetaNetX MNXR102563

89. Phosphatidylglycerol phosphate phosphatase (periplasm, n-C16:1) (PGPP161pp), EC 3.1.3.27
   H2O + Phosphatidylglycerophosphate (dihexadec-9-enoyl, n-C16:1) → Phosphatidylglycerol (dihexadec-9-enoyl, n-C16:1) + Phosphate  (periplasm)
   MetaNetX MNXR102565

90. Phosphatidylglycerol phosphate phosphatase (periplasm, n-C18:0) (PGPP180pp), EC 3.1.3.27
   H2O + Phosphatidylglycerophosphate (dioctadecanoyl, n-C18:0) → Phosphatidylglycerol (dioctadecanoyl, n-C18:0) + Phosphate  (periplasm)
   MetaNetX MNXR102566

91. Phosphatidylglycerol phosphate phosphatase (periplasm, n-C18:1) (PGPP181pp), EC 3.1.3.27
   H2O + Phosphatidylglycerophosphate (dioctadec-11-enoyl, n-C18:1) → Phosphatidylglycerol (dioctadec-11-enoyl, n-C18:1) + Phosphate  (periplasm)
   MetaNetX MNXR102567

92. Phospholipase A1 (phosphatidylethanolamine, n-C14:0) (periplasm) (PLIPA1E140pp)
   H2O + Phosphatidylethanolamine (ditetradecanoyl, n-C14:0) → 2-Acyl-sn-glycero-3-phosphoethanolamine (n-C14:0) + H+ + Tetradecanoate (n-C14:0)  (periplasm)
   MetaNetX MNXR102975

93. Phospholipase A1 (phosphatidylethanolamine, n-C14:1) (periplasm) (PLIPA1E141pp)
   H2O + Phosphatidylethanolamine (ditetradec-7-enoyl, n-C14:1) → 2-Acyl-sn-glycero-3-phosphoethanolamine (n-C14:1) + H+ + Tetradecenoate (n-C14:1)  (periplasm)
   MetaNetX MNXR102976

94. Phospholipase A1 (phosphatidylethanolamine, n-C16:0) (periplasm) (PLIPA1E160pp), EC 3.1.1.32
   H2O + Phosphatidylethanolamine (dihexadecanoyl, n-C16:0) → 2-Acyl-sn-glycero-3-phosphoethanolamine (n-C16:0) + H+ + Hexadecanoate (n-C16:0)  (periplasm)
   MetaNetX MNXR102977

95. Phospholipase A1 (phosphatidylethanolamine, n-C16:1) (periplasm) (PLIPA1E161pp)
   H2O + Phosphatidylethanolamine (dihexadec-9enoyl, n-C16:1) → 2-Acyl-sn-glycero-3-phosphoethanolamine (n-C16:1) + H+ + Hexadecenoate (n-C16:1)  (periplasm)
   MetaNetX MNXR102978

96. Phospholipase A1 (phosphatidylethanolamine, n-C18:0) (periplasm) (PLIPA1E180pp), EC 3.1.1.32
   H2O + Phosphatidylethanolamine (dioctadecanoyl, n-C18:0) → 2-Acyl-sn-glycero-3-phosphoethanolamine (n-C18:0) + H+ + Octadecanoate (n-C18:0)  (periplasm)
   MetaNetX MNXR102979

97. Phospholipase A1 (phosphatidylethanolamine, n-C18:1) (periplasm) (PLIPA1E181pp)
   H2O + Phosphatidylethanolamine (dioctadec-11-enoyl, n-C18:1) → 2-Acyl-sn-glycero-3-phosphoethanolamine (n-C18:1) + H+ + Octadecenoate (n-C18:1)  (periplasm)
   MetaNetX MNXR102980

98. Phospholipase A2 (phosphatidylethanolamine, n-C12:0) (periplasm) (PLIPA2E120pp)
   H2O + Phosphatidylethanolamine (didodecanoyl, n-C12:0) → 1-Acyl-sn-glycero-3-phosphoethanolamine (n-C12:0) + Dodecanoate (n-C12:0) + H+  (periplasm)
   MetaNetX MNXR102996

99. Lysophospholipase L1 (2-acylglycerophosphoethanolamine, n-C12:0) (periplasm) (LPLIPAL1E120pp)
   1-Acyl-sn-glycero-3-phosphoethanolamine (n-C12:0) + H2O → Dodecanoate (n-C12:0) + Sn-Glycero-3-phosphoethanolamine + H+  (periplasm)
   MetaNetX MNXR101148

Genes: k141_156_120, k141_156_124, k141_156_323, k141_156_327, k141_171_624, k141_171_630, k141_37_20, k141_168_4, k141_55_3, k141_121_40, k141_121_46, k141_171_194, k141_171_539, k141_171_554, k141_126_8, k141_179_181, k141_179_51, k141_121_16, k141_171_94, k141_171_93